Path2Models BMID000000141005: Limonene and pinene degradation
Organism: Pseudoxanthomonas spadix (strain BD-a59)
3 reactions and 3 genes.
The model assigns no subsystems; reactions are grouped by the KEGG pathway of their KEGG reaction, so a group may be only a fragment of its pathway. Arrows are two-way because the pipeline did not curate directions.

1. Aldehyde:NAD+ oxidoreductase (MNXR4546_i), EC 1.2.1.3
   H2O + perillyl aldehyde + NAD(+) <=> 2 H(+) + NADH(2-) + perillate  (intracellular)
   Genes: DSC_01640 or DSC_14640

2. trans-2-Methyl-5-isopropylhexa-2,5-dienoyl-CoA hydro-lyase (MNXR4971_i), EC 4.2.1.17
   3-Hydroxy-2,6-dimethyl-5-methylene-heptanoyl-CoA <=> trans-2-Methyl-5-isopropylhexa-2,5-dienoyl-CoA + H2O  (intracellular)
   Genes: DSC_11595

3. cis-2-Methyl-5-isopropylhexa-2,5-dienoyl-CoA hydro-lyase (MNXR1023_i), EC 4.2.1.17
   3-Hydroxy-2,6-dimethyl-5-methylene-heptanoyl-CoA <=> cis-2-Methyl-5-isopropylhexa-2,5-dienoyl-CoA + H2O  (intracellular)
   Genes: DSC_11595

Genes: DSC_01640, DSC_14640, DSC_11595